One subsystem of Unified Creole Potato Metabolic Model (oquinterol/GEMs-Phureja-Creole), a genome-scale metabolic model of an organism or community that the file does not name: 15 reactions and 24 genes.
The model file names no subsystems; reactions are grouped by the subsystem or pathway that their identifiers have in BiGG, VMH, KEGG or MetaCyc, so a group may be only a fragment of its pathway.

- 2 H2O2 <=> 2 H2O + O2 in the cytosol. hydrogen-peroxide:hydrogen-peroxide oxidoreductase (EC 1.11.1.21, 1.11.1.6), encoded by CAT1 or CAT1 or CAT1 or CAT1.
- 2 H2O2 <=> 2 H2O + O2 in the compartment x0. hydrogen-peroxide:hydrogen-peroxide oxidoreductase (EC 1.11.1.21, 1.11.1.6), encoded by CAT1 or CAT1 or CAT1 or CAT1.
- O2 + Glycolate <=> H2O2 + Glyoxalate in the compartment x0. (S)-2-Hydroxy-acid:oxygen 2-oxidoreductase (EC 1.1.3.15), encoded by g117638.t1 or g118933.t1 or g123148.t1 or g126069.t1 or GOX1 or GOX1 or g160510.t1 or GOX1 or GOX1 or GOX1 or GOX1 or GOX1 or GOX1.
- D-threo-Isocitric acid <=> Succinate + Glyoxalate in the compartment x0. ICL (EC 4.1.3.1), encoded by ICL or ICL.
- NAD + Formate <=> NADH + CO2 in the cytosol. Formate:NAD+ oxidoreductase (EC 1.17.1.9, 1.2.1.2), encoded by FDH1 or FDH1 or FDH1 or FDH1 or FDH1.
- NAD + Formate <=> NADH + CO2 in the m0. Formate:NAD+ oxidoreductase (EC 1.17.1.9, 1.2.1.2), encoded by FDH1 or FDH1 or FDH1 or FDH1 or FDH1.
- NAD + Glycine + Tetrahydrofolate <=> NADH + CO2 + NH3 + 5-10-Methylenetetrahydrofolate in the m0. glycine synthase (EC 1.4.4.2, 1.8.1.4, 2.1.2.10), encoded by g133821.t1 or g135849.t1 or g23210.t1 or GCST or g86471.t1 or g86473.t1 or g86499.t1.
- H2O + NAD + Glycolaldehyde <=> NADH + 2 H+ + Glycolate in the cytosol. glycolaldehyde:NAD+ oxidoreductase (EC 1.2.1.21), no gene assigned.
- H2O + 2-Phosphoglycolate <=> Phosphate + Glycolate in the cytosol. 2-Phosphoglycolate phosphohydrolase (EC 3.1.3.18), encoded by PGP or PGP or g49878.t1.
- H2O + 2-Phosphoglycolate <=> Phosphate + Glycolate in the n0. 2-Phosphoglycolate phosphohydrolase (EC 3.1.3.18), encoded by PGP or PGP or g49878.t1.
- O2 + D-Ribulose 1,5-bisphosphate <=> 2 H+ + 3-Phosphoglycerate + 2-Phosphoglycolate in the d0. D-Ribulose 1,5-bisphosphate carboxy-lyase (dimerizing) (EC 4.1.1.-, 4.1.1.39), encoded by g103683.t1 or g106415.t1 or g139171.t1 or rbcL or rbcL or rbcL or RBCS or RBCS or RBCS or RBCS or RBCS or rbcL or rbcL or g84008.t1.
- H2O + 2-Phosphoglycolate <=> Phosphate + Glycolate in the d0. 2-Phosphoglycolate phosphohydrolase (EC 3.1.3.18), encoded by PGP or PGP or g49878.t1.
- O2 + Glycolate <=> H2O2 + Glyoxalate in the d0. (S)-2-Hydroxy-acid:oxygen 2-oxidoreductase (EC 1.1.3.15), encoded by g117638.t1 or g118933.t1 or g123148.t1 or g126069.t1 or GOX1 or GOX1 or g160510.t1 or GOX1 or GOX1 or GOX1 or GOX1 or GOX1 or GOX1.
- O2 + D-Ribulose 1,5-bisphosphate <=> 2 H+ + 3-Phosphoglycerate + 2-Phosphoglycolate in the compartment x0. D-Ribulose 1,5-bisphosphate carboxy-lyase (dimerizing) (EC 4.1.1.-, 4.1.1.39), encoded by g103683.t1 or g106415.t1 or g139171.t1 or rbcL or rbcL or rbcL or RBCS or RBCS or RBCS or RBCS or RBCS or rbcL or rbcL or g84008.t1.
- D-threo-Isocitric acid <=> Succinate + Glyoxalate in the cytosol. ICL (EC 4.1.3.1), encoded by ICL or ICL.

Subsystem: Glyoxylate and dicarboxylate metabolism